Roseibacterium-elongatum (paromita98/RECONSTRUCTION-OF-GENOME-SCALE-METABOLIC-MODEL): PWY-8086-GS
Organism: Roseicyclus elongatus
13 reactions and 11 genes.

reaction | equation | compartment | EC | gene rule | PMID
rxn00248_c0: (S)-malate:NAD+ oxidoreductase | NAD + L-Malate <-> H+ + NADH + Oxaloacetate | cytosol | 1.1.1.37 | NZ_CP004372_1_1667996_1668865 | -
rxn00499_c0: (S)-Lactate:NAD+ oxidoreductase | NAD + L-Lactate <-> H+ + Pyruvate + NADH | cytosol | 1.1.1.27 | NZ_CP004372_1_193946_193083 | -
rxn00250_c0: Pyruvate:carbon-dioxide ligase (ADP-forming) | Pyruvate + ATP + H2CO3 -> Phosphate + H+ + ADP + Oxaloacetate | cytosol | 6.4.1.1 | NZ_CP004372_1_3317902_3321339 | -
rxn00602_c0: (R)-Methylmalonyl-CoA CoA-carbonylmutase | L-methylmalonyl-CoA <-> Succinyl-CoA | cytosol | 5.4.99.2 | NZ_CP004372_1_265444_263324 | -
rxn00799_c0: (S)-malate hydro-lyase (fumarate-forming) | L-Malate <-> H2O + Fumarate | cytosol | 4.2.1.2 | NZ_CP004372_1_2637784_2636411 | -
rxn08527_c0: fumarate reductase | Fumarate + Menaquinol 8 -> Succinate + Menaquinone 8 | cytosol | 1.3.5.1 | NZ_CP004372_1_1661608_1660919 | -
rxn13706_c0: succinate dehydrogenase (menaquinol 7:0 proton) | Fumarate [cytosol] + mql7 [extracellular space] <-> Succinate [cytosol] + Menaquinone 7 [extracellular space] | several | 1.3.5.1 | NZ_CP004372_1_1661608_1660919 | -
rxn08528_c0: fumarate reductase | Fumarate + 2-Demethylmenaquinol 8 -> Succinate + 2-Demethylmenaquinone 8 | cytosol | 1.3.5.1 | NZ_CP004372_1_1661608_1660919 | -
rxn10619_c0: fumarate reductase | Fumarate + Menaquinol6 -> Succinate + Menaquinone6 | cytosol | 1.3.5.1, 1.3.5.4 | NZ_CP004372_1_1661608_1660919 | -
rxn13707_c0: succinate dehydrogenase (methylmenaquinol 7: 0proton) | Fumarate [cytosol] + methymenaquinol 7 [extracellular space] -> Succinate [cytosol] + methylmenaquinone 7 [extracellular space] | several | 1.3.5.1 | NZ_CP004372_1_1661608_1660919 | -
rxn01996_c0: Methylmalonyl-CoA epimerase | L-methylmalonyl-CoA <-> D-methylmalonyl-CoA | cytosol | 5.1.99.1 | NZ_CP004372_1_72079_71678 | -
rxn02228_c0: 3-Mercaptolactate:NAD+ oxidoreductase | NAD + 3-Mercaptolactate <-> H+ + NADH + Mercaptopyruvate | cytosol | 1.1.1.27 | NZ_CP004372_1_193946_193083 | -
rxn15539_c0: methylmalonyl-CoA carboxy-lyase | H+ + L-methylmalonyl-CoA -> CO2 + Propionyl-CoA | cytosol | 4.1.1.9 | NZ_CP004372_1_184036_182570 or NZ_CP004372_1_2315395_2316645 or NZ_CP004372_1_273544_272018 or NZ_CP004372_1_2865017_2863818 | -